Organism: Mus musculus
Category: Metabolic
Propagated by homology from PW016445

## Summary
Phosphatidylethanolamines (PE) are a class of phospholipids that incorporate a phosphoric acid headgroup into a diacylglycerol backbone. They are the second most abundant phospholipid in eukaryotic cell membranes, and contrary to phosphatidylcholine, it is concentrated with phosphatidylserine in the cell membrane's inner leaflet. In the visualization, all enzymes that are dark green in colour are membrane-localized. The first pathway synthesizes phosphatidylethanolamine from ethanolamine via the Kennedy pathway. First, the cytosol-localized enzyme choline/ethanolamine kinase catalyzes the conversion of choline into phosphocholine. Second, choline-phosphate cytidylyltransferase, localized to the endoplasmic reticulum membrane, catalyzes the conversion of phosphocholine to CDP-choline. Last, choline/ethanolaminephosphotransferase catalyzes phosphatidylcholine biosynthesis from CDP-choline. It requires either magnesium or manganese ions as cofactors. Phosphatidylethanolamine is also synthesized from phosphatidylserine at the mitochondrial inner membrane by phosphatidylserine decarboxylase. Phosphatidylserine, itself, is synthesized using a base-exchange reaction with phosphatidylcholine. This reaction is catalyzed by phosphatidylserine synthase which is located in the endoplasmic reticulum membrane.

## Proteins
Phosphatidylserine synthase 1 (Ptdss1, Q99LH2); Ethanolamine-phosphate cytidylyltransferase (Pcyt2, Q922E4); Choline kinase alpha (Chka, O54804); Choline/ethanolaminephosphotransferase 1 (Cept1, Q8BGS7); Phosphatidylserine decarboxylase proenzyme, mitochondrial (Pisd, Q8BSF4)

## Metabolites
Adenosine diphosphate; Adenosine triphosphate; CDP-Ethanolamine; Carbon dioxide; Choline; Cytidine monophosphate; Cytidine triphosphate; DG(20:4(5Z,8Z,11Z,14Z)/22:5(7Z,10Z,13Z,16Z,19Z)/0:0); Ethanolamine; Hydrogen Ion; L-Serine; O-Phosphoethanolamine; PC(20:4(5Z,8Z,11Z,14Z)/22:5(7Z,10Z,13Z,16Z,19Z)); PE(20:4(5Z,8Z,11Z,14Z)/22:5(7Z,10Z,13Z,16Z,19Z)); PS(20:4(5Z,8Z,11Z,14Z)/22:5(7Z,10Z,13Z,16Z,19Z)); Pyrophosphate

## Reactions
1. Ethanolamine + Adenosine triphosphate => Adenosine diphosphate + Hydrogen Ion + O-Phosphoethanolamine; catalysed by Choline kinase alpha (Chka); EC 2.7.1.82
2. Cytidine triphosphate + O-Phosphoethanolamine => CDP-Ethanolamine + Pyrophosphate; catalysed by Ethanolamine-phosphate cytidylyltransferase (Pcyt2); EC 2.7.7.14
3. DG(20:4(5Z,8Z,11Z,14Z)/22:5(7Z,10Z,13Z,16Z,19Z)/0:0) + CDP-Ethanolamine => Cytidine monophosphate + PE(20:4(5Z,8Z,11Z,14Z)/22:5(7Z,10Z,13Z,16Z,19Z)); catalysed by Choline/ethanolaminephosphotransferase 1 (Cept1)
4. Transport: PE(20:4(5Z,8Z,11Z,14Z)/22:5(7Z,10Z,13Z,16Z,19Z)) [Endoplasmic Reticulum Membrane] => PE(20:4(5Z,8Z,11Z,14Z)/22:5(7Z,10Z,13Z,16Z,19Z)) [Mitochondrial Inner Membrane]
5. PC(20:4(5Z,8Z,11Z,14Z)/22:5(7Z,10Z,13Z,16Z,19Z)) + L-Serine => Choline + PS(20:4(5Z,8Z,11Z,14Z)/22:5(7Z,10Z,13Z,16Z,19Z)); catalysed by Phosphatidylserine synthase 1 (Ptdss1); EC 2.7.8.-
6. Transport: PS(20:4(5Z,8Z,11Z,14Z)/22:5(7Z,10Z,13Z,16Z,19Z)) [Endoplasmic Reticulum Membrane] => PS(20:4(5Z,8Z,11Z,14Z)/22:5(7Z,10Z,13Z,16Z,19Z)) [Mitochondrial Inner Membrane]
7. PS(20:4(5Z,8Z,11Z,14Z)/22:5(7Z,10Z,13Z,16Z,19Z)) => PE(20:4(5Z,8Z,11Z,14Z)/22:5(7Z,10Z,13Z,16Z,19Z)) + Carbon dioxide; catalysed by Phosphatidylserine decarboxylase proenzyme, mitochondrial (Pisd)

## Linked pathways
Phosphatidylcholine Biosynthesis via PC(20:4(5Z,8Z,11Z,14Z)/22:5(7Z,10Z,13Z,16Z,19Z))

Pathway: Phosphatidylethanolamine Biosynthesis PE(20:4(5Z,8Z,11Z,14Z)/22:5(7Z,10Z,13Z,16Z,19Z)) (SMP0071650, PW072666)